One subsystem of Result_A_niger_iMA871 (ankueken/SCC), a genome-scale metabolic model of an organism or community that the file does not name: 7 reactions and 2 genes.

reaction | equation | compartment | EC | gene rule | PMID
L-mandelate dehydrogenase | NAD(+) + L-mandelate → Benzoylformate + NADH | several | - | - | -
L-mandelate dehydrogenase | Benzoylformate + NADH → NAD(+) + L-mandelate | several | - | - | -
D-mandelate dehydrogenase | NAD(+) + D-mandelate → Benzoylformate + NADH | several | - | g50728 | -
D-mandelate dehydrogenase | Benzoylformate + NADH → NAD(+) + D-mandelate | several | - | g50728 | -
NAD-benzaldehyde dehydrogenase | H2O + NAD(+) + Benzaldehyde → Benzoic acid + NADH | several | - | - | -
benzoylformate decarboxylase | Benzoylformate → CO2 + Benzaldehyde | several | - | g52239 | -
NADP-benzaldehyde dehydrogenase | H2O + NADP(+) + Benzaldehyde → Benzoic acid + NADPH | several | - | - | -

Genes: g50728, g52239

Subsystem: Mandelate degradation